A KEGG organism pathway
Organism: Rhodococcus sp. WMMA185 (Prokaryotes > Bacteria > Actinomycetota > Rhodococcus) (part 8 of 8)
Derived from the reference map by orthology, which does not show that the pathway is active here.

## Further reactions
  N-Acetyl-D-glucosamine 6-phosphate <=> N-Acetylmuramic acid 6-phosphate. (R)-Lactate + N-Acetyl-D-glucosamine 6-phosphate <=> N-Acetylmuramic acid 6-phosphate + H2O (R08555, EC 4.2.1.126). Catalysed by N-acetylmuramic acid 6-phosphate etherase: BFN03_18600.
  Ethanolamine <=> Acetaldehyde. Ethanolamine <=> Acetaldehyde + Ammonia (R00749, EC 4.3.1.7). Catalysed by ethanolamine ammonia-lyase large subunit: BFN03_03280; ethanolamine ammonia-lyase small subunit: BFN03_03285.
  CDP-diacylglycerol <=> Phosphatidylglycerophosphate. CDP-diacylglycerol + sn-Glycerol 3-phosphate <=> CMP + Phosphatidylglycerophosphate (R01801, EC 2.7.8.5). Catalysed by CDP-diacylglycerol---glycerol-3-phosphate 3-phosphatidyltransferase: BFN03_06130.
  CDP-diacylglycerol + Phosphatidylglycerol <=> Cardiolipin. Phosphatidylglycerol + CDP-diacylglycerol <=> Cardiolipin + CMP (R02030, EC 2.7.8.41). Catalysed by cardiolipin synthase (CMP-forming): BFN03_08640.
  D-Glucose 6-phosphate <=> D-Glucose. ATP + D-Glucose <=> ADP + D-Glucose 6-phosphate (R00299, EC 2.7.1.2). Catalysed by glucokinase: BFN03_09645.
  D-Glucose 6-phosphate <=> D-Fructose 6-phosphate (R00771, EC 5.3.1.9). Catalysed by glucose-6-phosphate isomerase: BFN03_01460.
  D-Glucose 6-phosphate <=> 1D-myo-Inositol 3-phosphate (R07324, EC 5.5.1.4). Catalysed by myo-inositol-1-phosphate synthase: BFN03_18785.
  Glutathione <=> Cys-Gly. Glutathione + H2O <=> Cys-Gly + L-Glutamate (R00494, EC 3.4.19.13). Catalysed by gamma-glutamyltranspeptidase / glutathione hydrolase: BFN03_15835.
  Cys-Gly <=> Glycine + L-Cysteine. Cys-Gly + H2O <=> L-Cysteine + Glycine (R00899, EC 3.4.11.1, 3.4.11.2). Catalysed by leucyl aminopeptidase: BFN03_09940; aminopeptidase N: BFN03_10765.
  Glutathione <=> (5-L-Glutamyl)-L-amino acid. Glutathione + L-Amino acid <=> Cys-Gly + (5-L-Glutamyl)-L-amino acid (R01262, EC 2.3.2.2). Catalysed by gamma-glutamyltranspeptidase / glutathione hydrolase: BFN03_15835.
  R-S-Glutathione <=> R-S-Cysteinylglycine. R-S-Glutathione + H2O <=> R-S-Cysteinylglycine + L-Glutamate (R03916, EC 2.3.2.2). Catalysed by gamma-glutamyltranspeptidase / glutathione hydrolase: BFN03_15835.
  R-S-Cysteinylglycine <=> S-Substituted L-cysteine. R-S-Cysteinylglycine + H2O <=> S-Substituted L-cysteine + Glycine (R04951, EC 3.4.11.1, 3.4.11.2). Catalysed by leucyl aminopeptidase: BFN03_09940; aminopeptidase N: BFN03_10765.
  Glutathione disulfide <=> Glutathione. Hydrogen peroxide + 2 Glutathione <=> Glutathione disulfide + 2 H2O (R00274, EC 1.11.1.9). Catalysed by glutathione peroxidase: BFN03_14355.
  Nitroalkane <=> Nitrite. Ethylnitronate + Oxygen + Reduced FMN <=> Acetaldehyde + Nitrite + FMN + H2O (R00025, EC 1.13.12.16). Catalysed by nitronate monooxygenase: BFN03_10455.
  Peptide <=> L-Proline. Peptide + H2O <=> L-Proline + Peptide (R00135, EC 3.4.11.5). Catalysed by proline iminopeptidase: BFN03_10055.
  P1,P3-Bis(5'-adenosyl) triphosphate <=> ADP. P1,P3-Bis(5'-adenosyl) triphosphate + H2O <=> ADP + AMP (R00187, EC 3.6.1.29). Catalysed by ectonucleotide pyrophosphatase/phosphodiesterase family member 4: BFN03_03820.
  L-Asparagine <=> L-Aspartate. L-Asparagine + H2O <=> L-Aspartate + Ammonia (R00485, EC 3.5.1.1). Catalysed by L-asparaginase: BFN03_14925.
  L-Asparagine <=> L-Aspartate. ATP + L-Aspartate + L-Glutamine + H2O <=> AMP + Diphosphate + L-Asparagine + L-Glutamate (R00578, EC 6.3.5.4). Catalysed by asparagine synthase (glutamine-hydrolysing): BFN03_09895, BFN03_13765, BFN03_13770.
  ITP <=> IMP. ITP + H2O <=> IMP + Diphosphate (R00720, EC 3.6.1.66). Catalysed by XTP/dITP diphosphohydrolase: BFN03_10980; nucleoside triphosphate diphosphatase: BFN03_01935.
  ITP <=> IDP. ATP + IDP <=> ADP + ITP (R00722, EC 2.7.4.6). Catalysed by nucleoside-diphosphate kinase: BFN03_10615.
  Ethanol <=> Acetaldehyde. Ethanol + NADP+ <=> Acetaldehyde + NADPH + H+ (R00746, EC 1.1.1.2). Catalysed by alcohol dehydrogenase (NADP+): BFN03_12935.
  Ethanol <=> Acetaldehyde. Ethanol + NAD+ <=> Acetaldehyde + NADH + H+ (R00754, EC 1.1.1.1). Catalysed by S-(hydroxymethyl)glutathione dehydrogenase / alcohol dehydrogenase: BFN03_10215; alcohol dehydrogenase, propanol-preferring: BFN03_13080.
  Mannitol <=> D-Fructose. Mannitol + NAD+ <=> D-Fructose + NADH + H+ (R00868, EC 1.1.1.67). Catalysed by mannitol 2-dehydrogenase: BFN03_03005, BFN03_19345.
  D-Sorbitol <=> D-Fructose. D-Sorbitol + NAD+ <=> D-Fructose + NADH + H+ (R00875, EC 1.1.1.14). Catalysed by L-iditol 2-dehydrogenase: BFN03_19350.
  Dolichyl phosphate D-mannose <=> GDP-mannose + Dolichyl phosphate. GDP-mannose + Dolichyl phosphate <=> GDP + Dolichyl phosphate D-mannose (R01009, EC 2.4.1.83). Catalysed by dolichol-phosphate mannosyltransferase: BFN03_08275.
  Butanal <=> Butanoyl-CoA. Butanal + CoA + NAD+ <=> Butanoyl-CoA + NADH + H+ (R01172, EC 1.2.1.10). Catalysed by acetaldehyde dehydrogenase: BFN03_15230.
  O-Acetyl-L-homoserine <=> L-Homocysteine. O-Acetyl-L-homoserine + Hydrogen sulfide <=> L-Homocysteine + Acetate (R01287, EC 2.5.1.49). Catalysed by O-acetylhomoserine (thiol)-lyase: BFN03_03990.
  Cob(I)alamin <=> Cobamide coenzyme. ATP + Cob(I)alamin <=> Triphosphate + Cobamide coenzyme (R01492, EC 2.5.1.17). Catalysed by cob(I)alamin adenosyltransferase: BFN03_11160; cob(I)alamin adenosyltransferase: BFN03_05910.
  Deoxycytidine <=> dCMP. dCMP + H2O <=> Deoxycytidine + Orthophosphate (R01664, EC 3.1.3.5). Catalysed by 5'-nucleotidase: BFN03_13400.
  Pyridoxal <=> Pyridoxamine. Pyridoxamine + H2O + Oxygen <=> Pyridoxal + Ammonia + Hydrogen peroxide (R01710, EC 1.4.3.5). Catalysed by pyridoxamine 5'-phosphate oxidase: BFN03_01815, BFN03_13820.
  Pyridoxal <=> Pyridoxine. Pyridoxine + Oxygen <=> Pyridoxal + Hydrogen peroxide (R01711, EC 1.4.3.5). Catalysed by pyridoxamine 5'-phosphate oxidase: BFN03_01815, BFN03_13820.
  (R)-S-Lactoylglutathione <=> (R)-Lactate. (R)-S-Lactoylglutathione + H2O <=> Glutathione + (R)-Lactate (R01736, EC 3.1.2.6). Catalysed by hydroxyacylglutathione hydrolase: BFN03_06925, BFN03_19000.
  O-Acetyl-L-homoserine <=> L-Homoserine. Acetyl-CoA + L-Homoserine <=> CoA + O-Acetyl-L-homoserine (R01776, EC 2.3.1.31). Catalysed by homoserine O-acetyltransferase/O-succinyltransferase: BFN03_03985.
  O-Acetyl-L-homoserine <=> L-Homocysteine. O-Acetyl-L-homoserine + Thiosulfate + Thioredoxin + H+ <=> L-Homocysteine + Sulfite + Thioredoxin disulfide + Acetate (R02026). Catalysed by cystathionine gamma-synthase: BFN03_02105; O-acetylhomoserine (thiol)-lyase: BFN03_03990.
  Imidazole-4-acetaldehyde <=> Imidazole-4-acetate. Imidazole-4-acetaldehyde + NAD+ + H2O <=> Imidazole-4-acetate + NADH + H+ (R04065, EC 1.2.1.3). Catalysed by aldehyde dehydrogenase (NAD+): BFN03_00735, BFN03_11920.
  Methylimidazole acetaldehyde <=> Methylimidazoleacetic acid. Methylimidazole acetaldehyde + NAD+ + H2O <=> Methylimidazoleacetic acid + NADH + H+ (R04996, EC 1.2.1.5). Catalysed by aldehyde dehydrogenase (NAD(P)+): BFN03_11900.
  Nicotinamide-beta-riboside <=> Nicotinamide. Nicotinamide-beta-riboside + Orthophosphate <=> Nicotinamide + alpha-D-Ribose 1-phosphate (R02294, EC 2.4.2.1). Catalysed by purine-nucleoside phosphorylase: BFN03_04200.
  Nicotinamide-beta-riboside <=> Nicotinamide D-ribonucleotide. Nicotinamide D-ribonucleotide + H2O <=> Nicotinamide-beta-riboside + Orthophosphate (R02323, EC 3.1.3.5). Catalysed by 5'-nucleotidase: BFN03_13400.
  Nicotinamide D-ribonucleotide <=> NAD+. NAD+ + H2O <=> AMP + Nicotinamide D-ribonucleotide (R00103, EC 3.6.1.22, 3.6.1.9). Catalysed by NAD+ diphosphatase: BFN03_04780; nucleoside triphosphate diphosphatase: BFN03_01935.
  Nicotinamide D-ribonucleotide <=> NAD+. ATP + Nicotinamide D-ribonucleotide <=> Diphosphate + NAD+ (R00137, EC 2.7.7.18). Catalysed by nicotinate-nucleotide adenylyltransferase: BFN03_10540.
  Nicotinamide D-ribonucleotide <=> Nicotinate D-ribonucleotide. Nicotinamide D-ribonucleotide + H2O <=> Nicotinate D-ribonucleotide + Ammonia (R02322, EC 3.5.1.42). Catalysed by nicotinamide-nucleotide amidase: BFN03_06135.
  Deoxycytidine <=> Deoxyuridine. Deoxycytidine + H2O <=> Deoxyuridine + Ammonia (R02485, EC 3.5.4.5). Catalysed by cytidine deaminase: BFN03_04115.
  Deoxyuridine <=> dUMP. dUMP + H2O <=> Deoxyuridine + Orthophosphate (R02102, EC 3.1.3.5). Catalysed by 5'-nucleotidase: BFN03_13400.
  Deoxyuridine <=> Uracil. Deoxyuridine + Orthophosphate <=> Uracil + 2-Deoxy-D-ribose 1-phosphate (R02484, EC 2.4.2.4, 2.4.2.1). Catalysed by thymidine phosphorylase: BFN03_04120; purine-nucleoside phosphorylase: BFN03_04200.
  beta-D-Fructose 6-phosphate <=> alpha-D-Glucose 6-phosphate. alpha-D-Glucose 6-phosphate <=> beta-D-Fructose 6-phosphate (R02740, EC 5.3.1.9). Catalysed by glucose-6-phosphate isomerase: BFN03_01460.
  2-Deoxy-D-ribose 5-phosphate <=> D-Glyceraldehyde 3-phosphate. 2-Deoxy-D-ribose 5-phosphate <=> D-Glyceraldehyde 3-phosphate + Acetaldehyde (R01066, EC 4.1.2.4). Catalysed by deoxyribose-phosphate aldolase: BFN03_12855.
  3-Oxoacyl-[acyl-carrier protein] <=> (3R)-3-Hydroxyacyl-[acyl-carrier protein]. (3R)-3-Hydroxyacyl-[acyl-carrier protein] + NADP+ <=> 3-Oxoacyl-[acyl-carrier protein] + NADPH + H+ (R02767, EC 1.1.1.100). Catalysed by 3-oxoacyl-[acyl-carrier protein] reductase: BFN03_00800, BFN03_07155, BFN03_11325, BFN03_14050, BFN03_14930, BFN03_15050.
  UDP-N-acetylmuramoyl-L-alanine <=> UDP-N-acetylmuramoyl-L-alanyl-D-glutamate. ATP + UDP-N-acetylmuramoyl-L-alanine + D-Glutamate <=> ADP + Orthophosphate + UDP-N-acetylmuramoyl-L-alanyl-D-glutamate (R02783, EC 6.3.2.9). Catalysed by UDP-N-acetylmuramoylalanine--D-glutamate ligase: BFN03_09515.
  UDP-N-acetylmuramoyl-L-alanyl-gamma-D-glutamyl-L-lysine <=> UDPMurNAc(oyl-L-Ala-D-gamma-Glu-L-Lys-D-Ala-D-Ala). ATP + UDP-N-acetylmuramoyl-L-alanyl-gamma-D-glutamyl-L-lysine + D-Alanyl-D-alanine <=> ADP + Orthophosphate + UDPMurNAc(oyl-L-Ala-D-gamma-Glu-L-Lys-D-Ala-D-Ala) (R04573, EC 6.3.2.10). Catalysed by UDP-N-acetylmuramoyl-tripeptide--D-alanyl-D-alanine ligase: BFN03_09525.
  UDPMurNAc(oyl-L-Ala-D-gamma-Glu-L-Lys-D-Ala-D-Ala) <=> MurAc(oyl-L-Ala-D-gamma-Glu-L-Lys-D-Ala-D-Ala)-diphospho-undecaprenol. UDPMurNAc(oyl-L-Ala-D-gamma-Glu-L-Lys-D-Ala-D-Ala) + di-trans,poly-cis-Undecaprenyl phosphate <=> UMP + MurAc(oyl-L-Ala-D-gamma-Glu-L-Lys-D-Ala-D-Ala)-diphospho-undecaprenol (R05629, EC 2.7.8.13). Catalysed by phospho-N-acetylmuramoyl-pentapeptide-transferase: BFN03_09520.
  MurAc(oyl-L-Ala-D-gamma-Glu-L-Lys-D-Ala-D-Ala)-diphospho-undecaprenol <=> Undecaprenyl-diphospho-N-acetylmuramoyl-(N-acetylglucosamine)-L-alanyl-gamma-D-glutamyl-L-lysyl-D-alanyl-D-alanine. MurAc(oyl-L-Ala-D-gamma-Glu-L-Lys-D-Ala-D-Ala)-diphospho-undecaprenol + UDP-N-acetyl-alpha-D-glucosamine <=> Undecaprenyl-diphospho-N-acetylmuramoyl-(N-acetylglucosamine)-L-alanyl-gamma-D-glutamyl-L-lysyl-D-alanyl-D-alanine + UDP (R05662, EC 2.4.1.227). Catalysed by UDP-N-acetylglucosamine--N-acetylmuramyl-(pentapeptide) pyrophosphoryl-undecaprenol N-acetylglucosamine transferase: BFN03_09505.
  Undecaprenyl-diphospho-N-acetylmuramoyl-(N-acetylglucosamine)-L-alanyl-gamma-D-glutamyl-L-lysyl-D-alanyl-D-alanine <=> Undecaprenyl-diphospho-N-acetylmuramoyl-(N-acetylglucosamine)-L-alanyl-D-isoglutaminyl-L-lysyl-D-alanyl-D-alanine. ATP + Undecaprenyl-diphospho-N-acetylmuramoyl-(N-acetylglucosamine)-L-alanyl-gamma-D-glutamyl-L-lysyl-D-alanyl-D-alanine + Ammonia <=> ADP + Orthophosphate + Undecaprenyl-diphospho-N-acetylmuramoyl-(N-acetylglucosamine)-L-alanyl-D-isoglutaminyl-L-lysyl-D-alanyl-D-alanine (R05030, EC 6.3.5.13). Catalysed by lipid II isoglutaminyl synthase (glutamine-hydrolysing): BFN03_16425; lipid II isoglutaminyl synthase (glutamine-hydrolysing): BFN03_16420.
  XTP <=> Xanthosine 5'-phosphate. XTP + H2O <=> Xanthosine 5'-phosphate + Diphosphate (R02720, EC 3.6.1.66). Catalysed by XTP/dITP diphosphohydrolase: BFN03_10980.
  Pantetheine <=> Pantetheine 4'-phosphate. ATP + Pantetheine <=> ADP + Pantetheine 4'-phosphate (R02971, EC 2.7.1.33). Catalysed by type I pantothenate kinase: BFN03_02180; type III pantothenate kinase: BFN03_15630.
  UDP-N-acetylmuramoyl-L-alanine <=> UDP-N-acetylmuramate. ATP + UDP-N-acetylmuramate + L-Alanine <=> ADP + Orthophosphate + UDP-N-acetylmuramoyl-L-alanine (R03193, EC 6.3.2.8). Catalysed by UDP-N-acetylmuramate--alanine ligase: BFN03_09500.
  O-Acetyl-L-homoserine <=> L-Cystathionine. O-Acetyl-L-homoserine + L-Cysteine <=> L-Cystathionine + Acetate (R03217, EC 2.5.1.48). Catalysed by cystathionine gamma-synthase: BFN03_02105.
  4-Trimethylammoniobutanal <=> 4-Trimethylammoniobutanoate. 4-Trimethylammoniobutanal + NAD+ + H2O <=> 4-Trimethylammoniobutanoate + NADH + H+ (R03283, EC 1.2.1.3). Catalysed by aldehyde dehydrogenase (NAD+): BFN03_00735, BFN03_11920.
  2-Carboxy-2,5-dihydro-5-oxofuran-2-acetate <=> 3-Carboxy-cis,cis-muconate (R03307, EC 5.5.1.2). Catalysed by 3-carboxy-cis,cis-muconate cycloisomerase: BFN03_10685.
  3-Carboxy-cis,cis-muconate <=> 3,4-Dihydroxybenzoate. 3,4-Dihydroxybenzoate + Oxygen <=> 3-Carboxy-cis,cis-muconate (R01631, EC 1.13.11.3). Catalysed by protocatechuate 3,4-dioxygenase, alpha subunit: BFN03_10680; protocatechuate 3,4-dioxygenase, beta subunit: BFN03_10675.
  2-Carboxy-2,5-dihydro-5-oxofuran-2-acetate <=> 2-Oxo-2,3-dihydrofuran-5-acetate. 2-Carboxy-2,5-dihydro-5-oxofuran-2-acetate <=> 2-Oxo-2,3-dihydrofuran-5-acetate + CO2 (R03470, EC 4.1.1.44). Catalysed by 4-carboxymuconolactone decarboxylase: BFN03_12115.
  Carbamate <=> Carbamoyl phosphate. ATP + Carbamate <=> ADP + Carbamoyl phosphate (R01395, EC 6.3.5.5). Catalysed by carbamoyl-phosphate synthase large subunit: BFN03_07325; carbamoyl-phosphate synthase small subunit: BFN03_07320.
  D-Allose 6-phosphate <=> D-Allulose 6-phosphate (R09030, EC 5.3.1.6). Catalysed by ribose 5-phosphate isomerase B: BFN03_06900, BFN03_10750.
  L-Selenocysteine <=> L-Alanine + Hydrogen selenide. L-Selenocysteine + Reduced acceptor <=> Hydrogen selenide + L-Alanine + Acceptor (R03599, EC 4.4.1.16). Catalysed by cysteine desulfurase / selenocysteine lyase: BFN03_01845, BFN03_07560.
  Phylloquinone <=> Phylloquinol. Phylloquinone + NADH + H+ <=> Phylloquinol + NAD+ (R03816, EC 1.6.5.2). Catalysed by NAD(P)H dehydrogenase (quinone): BFN03_17620.
  Glutaminyl-tRNA <=> L-Glutamyl-tRNA(Gln). Glutaminyl-tRNA + L-Glutamate + Orthophosphate + ADP <=> L-Glutamyl-tRNA(Gln) + L-Glutamine + ATP + H2O (R03905, EC 6.3.5.7). Catalysed by aspartyl-tRNA(Asn)/glutamyl-tRNA(Gln) amidotransferase subunit A: BFN03_05290, BFN03_15160, BFN03_18580; aspartyl-tRNA(Asn)/glutamyl-tRNA(Gln) amidotransferase subunit B: BFN03_05320; aspartyl-tRNA(Asn)/glutamyl-tRNA(Gln) amidotransferase subunit C: BFN03_05285.
  3-Hydroxyisovaleryl-CoA <=> 3-Methylcrotonyl-CoA. 3-Hydroxyisovaleryl-CoA <=> 3-Methylcrotonyl-CoA + H2O (R04137, EC 4.2.1.17). Catalysed by enoyl-CoA hydratase: BFN03_05195, BFN03_11435, BFN03_17005.
  (2S,3S)-3-Hydroxy-2-methylbutanoyl-CoA <=> 2-Methylbut-2-enoyl-CoA. (2S,3S)-3-Hydroxy-2-methylbutanoyl-CoA <=> 2-Methylbut-2-enoyl-CoA + H2O (R04204, EC 4.2.1.17). Catalysed by enoyl-CoA hydratase: BFN03_05195, BFN03_11435, BFN03_17005.
  2-Methylbut-2-enoyl-CoA <=> (S)-2-Methylbutanoyl-CoA. (S)-2-Methylbutanoyl-CoA + Acceptor <=> 2-Methylbut-2-enoyl-CoA + Reduced acceptor (R03172, EC 1.3.8.5, 1.3.8.7). Catalysed by acyl-CoA dehydrogenase: BFN03_04855, BFN03_05945, BFN03_11340, BFN03_12155, BFN03_19630; short-chain 2-methylacyl-CoA dehydrogenase: BFN03_03355.
  Phenylpropanoate <=> cis-3-(Carboxy-ethyl)-3,5-cyclo-hexadiene-1,2-diol. Phenylpropanoate + Oxygen + NADH + H+ <=> cis-3-(Carboxy-ethyl)-3,5-cyclo-hexadiene-1,2-diol + NAD+ (R06782, EC 1.14.12.19). Catalysed by 3-phenylpropionate/trans-cinnamate dioxygenase ferredoxin reductase component: BFN03_10760, BFN03_15850; 3-phenylpropionate/trans-cinnamate dioxygenase ferredoxin component: BFN03_15840.
  5-Hydroxyindoleacetaldehyde <=> 5-Hydroxyindoleacetate. 5-Hydroxyindoleacetaldehyde + NAD+ + H2O <=> 5-Hydroxyindoleacetate + H+ + NADH (R04903, EC 1.2.1.3). Catalysed by aldehyde dehydrogenase (NAD+): BFN03_00735, BFN03_11920.
  Se-Methyl-L-selenocysteine <=> Methaneselenol. Se-Methyl-L-selenocysteine + H2O <=> Pyruvate + Ammonia + Methaneselenol (R09366, EC 4.4.1.1). Catalysed by cystathionine gamma-lyase: BFN03_05440.
  L-Selenocysteine <=> L-Selenocystathionine. O-Phosphorylhomoserine + L-Selenocysteine <=> L-Selenocystathionine + Orthophosphate (R04944, EC 2.5.1.48). Catalysed by cystathionine gamma-synthase: BFN03_02105.
  Selenohomocysteine <=> L-Selenomethionine. Selenohomocysteine + 5-Methyltetrahydropteroyltri-L-glutamate <=> L-Selenomethionine + Tetrahydropteroyltri-L-glutamate (R09365, EC 2.1.1.13, 2.1.1.14). Catalysed by 5-methyltetrahydrofolate--homocysteine methyltransferase: BFN03_08420; 5-methyltetrahydropteroyltriglutamate--homocysteine methyltransferase: BFN03_12940, BFN03_14010.
  L-Selenomethionine <=> Methaneselenol. L-Selenomethionine + H2O <=> Methaneselenol + Ammonia + 2-Oxobutanoate (R04770, EC 4.4.1.1). Catalysed by cystathionine gamma-lyase: BFN03_05440.
  L-Selenomethionine <=> Selenomethionyl-tRNA(Met). ATP + L-Selenomethionine + tRNA(Met) <=> AMP + Diphosphate + Selenomethionyl-tRNA(Met) (R04773, EC 6.1.1.10). Catalysed by methionyl-tRNA synthetase: BFN03_01740.
  L-Selenocysteine <=> L-Selenocystathionine. O-Succinyl-L-homoserine + L-Selenocysteine <=> L-Selenocystathionine + Succinate (R04946, EC 2.5.1.48). Catalysed by cystathionine gamma-synthase: BFN03_02105.
  trans-3-Chloroacrylic acid <=> trans-3-Chloroallyl aldehyde. trans-3-Chloroallyl aldehyde + H2O <=> trans-3-Chloroacrylic acid + 2 H+ (R05237, EC 1.2.1.3). Catalysed by aldehyde dehydrogenase (NAD+): BFN03_00735, BFN03_11920.
  trans-3-Chloroallyl aldehyde <=> trans-3-Chloro-2-propene-1-ol. trans-3-Chloro-2-propene-1-ol + NAD+ <=> trans-3-Chloroallyl aldehyde + NADH + H+ (R05233, EC 1.1.1.1). Catalysed by S-(hydroxymethyl)glutathione dehydrogenase / alcohol dehydrogenase: BFN03_10215; alcohol dehydrogenase, propanol-preferring: BFN03_13080.
  trans-3-Chloro-2-propene-1-ol <=> trans-1,3-Dichloropropene. trans-1,3-Dichloropropene + H2O <=> trans-3-Chloro-2-propene-1-ol + Hydrochloric acid (R05367, EC 3.8.1.5). Catalysed by haloalkane dehalogenase: BFN03_00170, BFN03_01065, BFN03_16165.
  cis-3-Chloroacrylic acid <=> cis-3-Chloroallyl aldehyde. cis-3-Chloroallyl aldehyde + H2O <=> cis-3-Chloroacrylic acid + 2 H+ (R05238, EC 1.2.1.3). Catalysed by aldehyde dehydrogenase (NAD+): BFN03_00735, BFN03_11920.
  cis-3-Chloroallyl aldehyde <=> cis-3-Chloro-2-propene-1-ol. cis-3-Chloro-2-propene-1-ol + NAD+ <=> cis-3-Chloroallyl aldehyde + NADH + H+ (R05234, EC 1.1.1.1). Catalysed by S-(hydroxymethyl)glutathione dehydrogenase / alcohol dehydrogenase: BFN03_10215; alcohol dehydrogenase, propanol-preferring: BFN03_13080.
  cis-3-Chloro-2-propene-1-ol <=> cis-1,3-Dichloropropene. cis-1,3-Dichloropropene + H2O <=> cis-3-Chloro-2-propene-1-ol + Hydrochloric acid (R05368, EC 3.8.1.5). Catalysed by haloalkane dehalogenase: BFN03_00170, BFN03_01065, BFN03_16165.
  Chloroacetic acid <=> Chloroacetaldehyde. Chloroacetaldehyde + NAD+ + H2O <=> Chloroacetic acid + NADH + H+ (R05286, EC 1.2.1.3). Catalysed by aldehyde dehydrogenase (NAD+): BFN03_00735, BFN03_11920.
  2-Chloroethanol <=> 1,2-Dichloroethane. 1,2-Dichloroethane + H2O <=> 2-Chloroethanol + Hydrochloric acid (R05284, EC 3.8.1.5). Catalysed by haloalkane dehalogenase: BFN03_00170, BFN03_01065, BFN03_16165.
  Chloroacetic acid <=> Glycolate. Chloroacetic acid + H2O <=> Glycolate + Hydrochloric acid (R05287, EC 3.8.1.2). Catalysed by 2-haloacid dehalogenase: BFN03_18365, BFN03_19085.
  cis-2-Chloro-4-carboxymethylenebut-2-en-1,4-olide <=> 2-Chloromaleylacetate. cis-2-Chloro-4-carboxymethylenebut-2-en-1,4-olide + H2O <=> 2-Chloromaleylacetate (R05511, EC 3.1.1.45). Catalysed by carboxymethylenebutenolidase: BFN03_05680, BFN03_13565, BFN03_14440, BFN03_16805, BFN03_17655.
  Biuret <=> Urea-1-carboxylate. Biuret + H2O <=> Urea-1-carboxylate + Ammonia (R05563, EC 3.5.1.84). Catalysed by biuret amidohydrolase: BFN03_18975.
  Cobalt-precorrin 3 <=> Cobalt-precorrin 4. Cobalt-precorrin 3 + S-Adenosyl-L-methionine <=> Cobalt-precorrin 4 + S-Adenosyl-L-homocysteine (R05809, EC 2.1.1.131). Catalysed by precorrin-2 C20-methyltransferase / precorrin-3B C17-methyltransferase: BFN03_08215.
  4-Fluoromuconolactone <=> 2-Maleylacetate. 4-Fluoromuconolactone + H2O <=> 2-Maleylacetate + Hydrofluoric acid (R08121, EC 3.1.1.45). Catalysed by carboxymethylenebutenolidase: BFN03_05680, BFN03_13565, BFN03_14440, BFN03_16805, BFN03_17655.
  1D-chiro-Inositol <=> 1-Keto-D-chiro-inositol. 1D-chiro-Inositol + NAD+ <=> 1-Keto-D-chiro-inositol + NADH + H+ (R09951, EC 1.1.1.369). Catalysed by myo-inositol 2-dehydrogenase / D-chiro-inositol 1-dehydrogenase: BFN03_04085.
  Linamarin <=> Acetone cyanohydrin. Linamarin + H2O <=> Acetone cyanohydrin + beta-D-Glucose (R10040, EC 3.2.1.21). Catalysed by beta-glucosidase: BFN03_12495; beta-glucosidase: BFN03_15560.
  Biotin sulfoxide <=> Biotin. Biotin sulfoxide + NADPH + H+ <=> Biotin + NADP+ + H2O (R10127, EC 1.-.-.-). Catalysed by biotin/methionine sulfoxide reductase: BFN03_06620.
  Propane <=> Propan-2-ol. Propane + NADH + H+ + Oxygen <=> Propan-2-ol + NAD+ + H2O (R10702, EC 1.14.13.227). Catalysed by propane 2-monooxygenase large subunit: BFN03_06840; propane 2-monooxygenase small subunit: BFN03_06850; propane monooxygenase reductase component: BFN03_06845; propane monooxygenase coupling protein: BFN03_06855.
  Propan-2-ol <=> Acetone. Propan-2-ol + NAD+ <=> Acetone + NADH + H+ (R10703, EC 1.1.1.-). Catalysed by NAD+-dependent secondary alcohol dehydrogenase Adh1: BFN03_06870, BFN03_06890.
  (S)-2-Aminobutanoate <=> 2-Oxobutanoate. (S)-2-Aminobutanoate + 2-Oxoglutarate <=> 2-Oxobutanoate + L-Glutamate (R10991, EC 2.6.1.42). Catalysed by branched-chain amino acid aminotransferase: BFN03_09935.
  (S)-2-Aminobutanoate <=> gamma-L-Glutamyl-L-2-aminobutyrate. ATP + L-Glutamate + (S)-2-Aminobutanoate <=> ADP + Orthophosphate + gamma-L-Glutamyl-L-2-aminobutyrate (R10993, EC 6.3.2.2). Catalysed by glutamate---cysteine ligase: BFN03_01850.
  Triacylated phosphatidyl-myo-inositol tetramannoside <=> Triacylated phosphatidyl-myo-inositol pentamannoside. beta-D-Mannosylphosphodecaprenol + Triacylated phosphatidyl-myo-inositol tetramannoside <=> Decaprenol phosphate + Triacylated phosphatidyl-myo-inositol pentamannoside (R11997, EC 2.4.1.-). Catalysed by alpha-1,2-mannosyltransferase: BFN03_02560.
  Bilirubin <=> Biliverdin. Bilirubin + Oxidised coenzyme F420-(gamma-Glu)n <=> Biliverdin + Reduced coenzyme F420-(gamma-Glu)n (R12481, EC 1.3.98.-). Catalysed by F420H(2)-dependent biliverdin reductase: BFN03_08270.
  Daidzin <=> Daidzein. Daidzin + H2O <=> Daidzein + beta-D-Glucose (R13051, EC 3.2.1.21). Catalysed by beta-glucosidase: BFN03_12495; beta-glucosidase: BFN03_15560.
  1,3,4,6-Tetrachloro-1,4-cyclohexadiene + H2O <=> 2,4,5-Trichloro-2,5-cyclohexadiene-1-ol + Hydrochloric acid (R05369, EC 3.8.1.5). Catalysed by haloalkane dehalogenase: BFN03_00170, BFN03_01065, BFN03_16165.
  2,4,5-Trichloro-2,5-cyclohexadiene-1-ol + H2O <=> 2,5-Dichloro-2,5-cyclohexadiene-1,4-diol + Hydrochloric acid (R05370, EC 3.8.1.5). Catalysed by haloalkane dehalogenase: BFN03_00170, BFN03_01065, BFN03_16165.

## Other genes on the map
  BFN03_09880: plasma-membrane proton-efflux P-type ATPase [K01535; EC 7.1.2.1]
  BFN03_14720: ketosteroid isomerase [K01822; EC 5.3.3.1]
  BFN03_18225: steroid delta-isomerase [K01822; EC 5.3.3.1]
  BFN03_11205: ATP synthase F0 subunit A [K02108]
  BFN03_11195: F0F1 ATP synthase subunit B [K02109]
  BFN03_11200: ATP synthase F0 subunit C [K02110]
  BFN03_11185: F0F1 ATP synthase subunit alpha [K02111; EC 7.1.2.2, 7.2.2.1]
  BFN03_11175: F0F1 ATP synthase subunit beta [K02112; EC 7.1.2.2, 7.2.2.1]
  BFN03_11190: F0F1 ATP synthase subunit delta [K02113]
  BFN03_11170: F0F1 ATP synthase subunit epsilon [K02114]
  BFN03_11180: F0F1 ATP synthase subunit gamma [K02115]
  BFN03_05165: cytochrome c oxidase subunit I [K02274; EC 7.1.1.9]
  BFN03_09890: cytochrome C oxidase subunit II [K02275; EC 7.1.1.9]
  BFN03_09860: cytochrome B [K02276; EC 7.1.1.9]
  BFN03_11465: glucosamine-6-phosphate deaminase [K02564; EC 3.5.99.6]
  BFN03_09535: cell division protein FtsI [K03587; EC 3.4.16.4]
  BFN03_01445: NADH dehydrogenase [K03885; EC 1.6.5.9]
  BFN03_07835: NADH dehydrogenase [K03885; EC 1.6.5.9]
  BFN03_15270: pyridine nucleotide-disulfide oxidoreductase [K03885; EC 1.6.5.9]
  BFN03_17880: hypothetical protein [K03885; EC 1.6.5.9]
  BFN03_09865: cytochrome C [K03889; EC 7.1.1.8]
  BFN03_09870: menaquinol-cytochrome C reductase [K03890; EC 7.1.1.8]
  BFN03_09875: menaquinol-cytochrome C reductase [K03891; EC 7.1.1.8]
  BFN03_17795: penicillin-binding protein [K05364]
  BFN03_04020: penicillin-binding protein [K07258; EC 3.4.16.4]
  BFN03_15705: D-alanyl-D-alanine carboxypeptidase/D-alanyl-D-alanine-endopeptidase [K07259; EC 3.4.16.4, 3.4.21.-]
  BFN03_14560: L-lysine 6-monooxygenase [K10531; EC 1.14.13.195, 1.14.13.196]
  BFN03_17040: arabinofuranosyltransferase [K13686; EC 2.4.2.46]
  BFN03_19320: hypothetical protein [K18479; EC 5.3.1.31]
  BFN03_04585: fatty acid desaturase [K22769; EC 1.14.19.-]
  BFN03_04575: stearoyl-CoA 9-desaturase [K22770]
  BFN03_09885: cytochrome C oxidase subunit IV [K27109; EC 7.1.1.9]

This pathway is Metabolic pathways - Rhodococcus sp. WMMA185.
KEGG pathway rhw01100

## Modules complete in this genome
  Valine/isoleucine biosynthesis, pyruvate => valine / 2-oxobutanoate => isoleucine (M00019)
  Serine biosynthesis, glycerate-3P => serine (M00020)
  GABA (gamma-Aminobutyrate) shunt (M00027)
  Tetrahydrofolate biosynthesis, GTP => THF (M00126)
  Histidine biosynthesis, PRPP => histidine (M00026)
  Ornithine biosynthesis, glutamate => ornithine (M00028)
  Methionine degradation (M00035)
  Guanine ribonucleotide biosynthesis, IMP => GDP,GTP (M00050)
  Pyrimidine ribonucleotide biosynthesis, UMP => UDP/UTP,CDP/CTP (M00052)
  Deoxyribonucleotide biosynthesis, ADP/GDP/CDP/UDP => dATP/dGTP/dCTP/dUTP (M00053)
  beta-Oxidation, acyl-CoA synthesis (M00086)
  Cysteine biosynthesis, homocysteine + serine => cysteine (M00338)
  NADH:quinone oxidoreductase, prokaryotes (M00144)
  Succinate dehydrogenase, prokaryotes (M00149)
  Citrate cycle, first carbon oxidation, oxaloacetate => 2-oxoglutarate (M00010)
  Citrate cycle, second carbon oxidation, 2-oxoglutarate => oxaloacetate (M00011)
  Glycolysis, core module involving three-carbon compounds (M00002)
  Gluconeogenesis, oxaloacetate => fructose-6P (M00003)
  Pentose phosphate pathway (Pentose phosphate cycle) (M00004)
  PRPP biosynthesis, ribose-5P => PRPP (M00005)
  Pentose phosphate pathway, oxidative phase, glucose-6P => ribulose-5P (M00006)
  Glycolysis (Embden-Meyerhof pathway), glucose => pyruvate (M00001)
  NAD biosynthesis, aspartate => quinolinate => NAD (M00115)
  Pantothenate biosynthesis, valine/L-aspartate => pantothenate (M00119)
  Pentose phosphate pathway, non-oxidative phase, fructose-6P => ribose-5P (M00007)
  Citrate cycle (TCA cycle, Krebs cycle) (M00009)
  Coenzyme A biosynthesis, pantothenate => CoA (M00120)
  Biotin biosynthesis, pimeloyl-ACP/CoA => biotin (M00123)
  Lycopene biosynthesis, geranylgeranyl-PP => lycopene (M00097)
  Acylglycerol degradation (M00098)
  Assimilatory sulfate reduction, sulfate => H2S (M00176)
  Cytochrome bc1 complex respiratory unit (M00151)
  Cytochrome c oxidase, prokaryotes (M00155)
  UDP-Glc biosynthesis, Glc => UDP-Glc (M00549)
  Galactonate degradation, De Ley-Doudoroff pathway, galactonate => glycerate-3P (M00552)
  Betaine biosynthesis, choline => betaine (M00555)
  Glycine cleavage system (M00621)
  Galactose degradation, Leloir pathway, galactose => alpha-D-glucose-1P (M00632)
  UDP-Gal biosynthesis, Gal => UDP-Gal (M00554)
  Dissimilatory nitrate reduction, nitrate => ammonia (M00530)
  Isoleucine biosynthesis, threonine => 2-oxobutanoate => isoleucine (M00570)
  F-type ATPase, prokaryotes and chloroplasts (M00157)
  Phosphate acetyltransferase-acetate kinase pathway, acetyl-CoA => acetate (M00579)
  Leucine biosynthesis, 2-oxoisovalerate => 2-oxoisocaproate (M00432)
  Pyruvate oxidation, pyruvate => acetyl-CoA (M00307)
  Phosphatidylethanolamine (PE) biosynthesis, PA => PS => PE (M00093)
  Arginine biosynthesis, ornithine => arginine (M00844)
  Siroheme biosynthesis, glutamyl-tRNA => siroheme (M00846)
  dTDP-L-Rha biosynthesis, Glc-1P => dTDP-L-Rha (M00793)
  Glycogen biosynthesis, glucose-1P => glycogen/starch (M00854)
  Lipoic acid biosynthesis, plants and bacteria, octanoyl-ACP => dihydrolipoyl-E2/H (M00881)
  Proline degradation, proline => glutamate (M00970)
  Proline metabolism (M00972)
  UDP-GlcNAc biosynthesis, prokaryotes, Fru-6P => UDP-GlcNAc (M00909)
  Pyridoxal phosphate biosynthesis, R5P + glyceraldehyde-3P + glutamine => pyridoxal-P (M00916)
  UDP-MurNAc biosynthesis, Fru-6P => UDP-MurNAc (M00995)
  Ornithine-ammonia cycle (M00978)
  Galactofuranan biosynthesis, decaprenyl phosphate + UDP-GlcNAc (+ dTDP-Rha/UDP-Galf) => GL-5 (M00888)
  UDP-Galf biosynthesis, UDP-Glc => UDP-Galf (M01004)

## Related pathways
  Glycolysis / Gluconeogenesis; Citrate cycle (TCA cycle); Pentose phosphate pathway; Pentose and glucuronate interconversions; Fructose and mannose metabolism; Galactose metabolism; Fatty acid biosynthesis; Fatty acid degradation; Ubiquinone and other terpenoid-quinone biosynthesis; Oxidative phosphorylation; Arginine biosynthesis; Purine metabolism; Pyrimidine metabolism; Alanine, aspartate and glutamate metabolism; Glycine, serine and threonine metabolism; Monobactam biosynthesis; Cysteine and methionine metabolism; Valine, leucine and isoleucine degradation; Valine, leucine and isoleucine biosynthesis; Lysine biosynthesis; Lysine degradation; Arginine and proline metabolism; Histidine metabolism; Tyrosine metabolism; Phenylalanine metabolism; Chlorocyclohexane and chlorobenzene degradation; Benzoate degradation; Fluorobenzoate degradation; Tryptophan metabolism; Phenylalanine, tyrosine and tryptophan biosynthesis; Novobiocin biosynthesis; beta-Alanine metabolism; Taurine and hypotaurine metabolism; Selenocompound metabolism; Cyanoamino acid metabolism; D-Amino acid metabolism; Glutathione metabolism; Starch and sucrose metabolism; Other types of O-glycan biosynthesis; Mannose type O-glycan biosynthesis; Amino sugar and nucleotide sugar metabolism; Streptomycin biosynthesis; Polyketide sugar unit biosynthesis; Acarbose and validamycin biosynthesis; Lipopolysaccharide biosynthesis; O-Antigen nucleotide sugar biosynthesis; O-Antigen repeat unit biosynthesis; Exopolysaccharide biosynthesis; Peptidoglycan biosynthesis; Teichoic acid biosynthesis; Glycerolipid metabolism; Inositol phosphate metabolism; Glycerophospholipid metabolism; alpha-Linolenic acid metabolism; Sphingolipid metabolism; Pyruvate metabolism; Dioxin degradation; Xylene degradation; Toluene degradation; Chloroalkane and chloroalkene degradation; Naphthalene degradation; Aminobenzoate degradation; Glyoxylate and dicarboxylate metabolism; Propanoate metabolism; Styrene degradation; Butanoate metabolism; C5-Branched dibasic acid metabolism; One carbon pool by folate; Methane metabolism; Carbon fixation by Calvin cycle; Other carbon fixation pathways; Thiamine metabolism; Riboflavin metabolism; Vitamin B6 metabolism; Nicotinate and nicotinamide metabolism; Pantothenate and CoA biosynthesis; Biotin metabolism; Lipoic acid metabolism; Folate biosynthesis; Atrazine degradation; Porphyrin metabolism; Terpenoid backbone biosynthesis; Limonene degradation; Carotenoid biosynthesis; Pinene, camphor and geraniol degradation; Nitrogen metabolism; Sulfur metabolism; Caprolactam degradation; Degradation of flavonoids; Steroid degradation; Biosynthesis of various plant secondary metabolites; Biosynthesis of unsaturated fatty acids
